Pathway: Sulfur metabolism - Listeria monocytogenes La111 (serotype 1/2a)
KEGG pathway lmoe00920
Organism: Listeria monocytogenes La111 (serotype 1/2a) (Prokaryotes > Bacteria > Bacilli > Listeria)
Projected from a reference pathway through KEGG orthologs, so not all of it need apply to this organism.
Class: Metabolism > Energy metabolism

[Cysteine biosynthesis, serine => cysteine (module M00021, complete in this genome)]
1. L-Serine => O-Acetyl-L-serine. L-Serine + Acetyl-CoA <=> O-Acetyl-L-serine + CoA (R00586, EC 2.3.1.30). Catalysed by serine O-acetyltransferase: BN418_0266.
2. O-Acetyl-L-serine + Hydrogen sulfide => L-Cysteine. O-Acetyl-L-serine + Hydrogen sulfide <=> L-Cysteine + Acetate (R00897, EC 2.5.1.47). Catalysed by cysteine synthase: BN418_0235.

[Further reactions]
- 3'-Phosphoadenylyl sulfate => Adenylyl sulfate. 3'-Phosphoadenylyl sulfate + H2O <=> Adenylyl sulfate + Orthophosphate (R00508, EC 3.1.3.7). Catalysed by bifunctional oligoribonuclease and PAP phosphatase NrnA: BN418_1845.
- O-Succinyl-L-homoserine + Hydrogen sulfide => Succinate + L-Homocysteine. O-Succinyl-L-homoserine + Hydrogen sulfide <=> L-Homocysteine + Succinate (R01288, EC 2.5.1.48). Catalysed by cystathionine gamma-synthase: BN418_1989.
- L-Homoserine => O-Succinyl-L-homoserine. Succinyl-CoA + L-Homoserine <=> CoA + O-Succinyl-L-homoserine (R01777, EC 2.3.1.46). Catalysed by homoserine O-acetyltransferase/O-succinyltransferase: BN418_0692.
- Alkanesulfonate => Sulfite. Alkanesulfonate + Reduced FMN + Oxygen <=> Aldehyde + FMN + Sulfite + H2O (R07210, EC 1.14.14.5). Catalysed by FMN reductase: BN418_2777.
- Methanesulfonic acid => Sulfite. Methanesulfonic acid + Reduced FMN + Oxygen <=> FMN + Sulfite + H2O + Formaldehyde (R10206, EC 1.14.14.34, 1.14.14.5). Catalysed by FMN reductase: BN418_2777.

[Modules complete in this genome]
- Cysteine biosynthesis, serine => cysteine (M00021)
